Arginine and proline metabolism in Lactobacillus acetotolerans
Subsystem of Lactobacillus acetotolerans strain UBA4946 (Tjmoutinho/Lactobacillus), a genome-scale metabolic model of Lactobacillus acetotolerans. It holds 3 reactions and 1 gene.
The model file names no subsystems; reactions are grouped by the subsystem or pathway that their identifiers have in BiGG, VMH, KEGG or MetaCyc, so a group may be only a fragment of its pathway.

1. L-glutamate 5-semialdehyde dehydratase (spontaneous) (rxn02374_c)
   L-Glutamate5-semialdehyde -> H2O + H+ + 1-Pyrroline-5-carboxylate  (cytosol)

2. L-Proline:NADP+ 5-oxidoreductase (rxn00931_c), EC 1.5.1.2
   NADP + L-Proline <-> NADPH + 2 H+ + 1-Pyrroline-5-carboxylate  (cytosol)
   Genes: 1600_._15_._peg_._1034

3. L-Proline:NAD+ 5-oxidoreductase (rxn00929_c), EC 1.5.1.2
   NAD + L-Proline <-> NADH + 2 H+ + 1-Pyrroline-5-carboxylate  (cytosol)
   Genes: 1600_._15_._peg_._1034